One subsystem of Lactobacillus paracasei subsp. paracasei JCM 8130 (Tjmoutinho/Lactobacillus), a genome-scale metabolic model of Lacticaseibacillus paracasei subsp. paracasei ATCC 25302 = DSM 5622 = JCM 8130: 6 reactions and 3 genes.
The model file names no subsystems; reactions are grouped by the subsystem or pathway that their identifiers have in BiGG, VMH, KEGG or MetaCyc, so a group may be only a fragment of its pathway.

reaction | equation | compartment | EC | gene rule | PMID
chenodeoxycholoyltaurine amidohydrolase | H2O + Taurochenodeoxycholate ⇌ Taurine + Chenodiol | cytosol | 3.5.1.24, 3.5.1.74 | 1226298_._3_._peg_._1087 or 1226298_._3_._peg_._381 | -
Taurocholate amidohydrolase | H2O + Taurocholate ⇌ Taurine + Cholate | cytosol | 3.5.1.24 | 1226298_._3_._peg_._1087 or 1226298_._3_._peg_._381 | -
Glycocholate amidohydrolase | H2O + Glycocholate ⇌ Glycine + Cholate | cytosol | 3.5.1.24 | 1226298_._3_._peg_._1087 or 1226298_._3_._peg_._381 | -
Glycochenodeoxycholate amidohydrolase | H2O + Glycochenodeoxycholate ⇌ Glycine + Chenodiol | cytosol | 3.5.1.24 | 1226298_._3_._peg_._1087 or 1226298_._3_._peg_._381 | -
3alpha,7alpha,12alpha-trihydroxy-5beta-cholanoyl-CoA:propanoyl-CoA C-acyltransferase | Propionyl-CoA + Choloyl-CoA ⇌ CoA + 3alpha,7alpha,12alpha-Trihydroxy-5beta-24-oxocholestanoyl-CoA | cytosol | 2.3.1.176 | 1226298_._3_._peg_._2931 | -
Propanoyl-CoA:acetyl-CoA C-acyltransferase | Propionyl-CoA + Chenodeoxycholoyl-CoA ⇌ CoA + 3alpha,7alpha-Dihydroxy-5beta-24-oxocholestanoyl-CoA | cytosol | 2.3.1.176 | 1226298_._3_._peg_._2931 | -

Genes: 1226298_._3_._peg_._1087, 1226298_._3_._peg_._381, 1226298_._3_._peg_._2931

Subsystem: Primary bile acid biosynthesis